Reactions with no subsystem in Campylobacter jejuni subsp. jejuni
Subsystem of 32022.895 (emmamglass/Bacterial_Pathogens_GENRE_Database), a genome-scale metabolic model of Campylobacter jejuni subsp. jejuni. It holds 114 reactions and 119 genes.
Identifiers like ppsy:AOC04_12150 are KEGG genes, often of other species, which seem to stand in for this genome's matching genes.

reaction | equation | compartment | EC | gene rule | PMID
rxn15042_c: (Deoxyribonucleotide)n:5'-phospho-(deoxyribonucleotide)m ligase (AMP-forming) | DNA 5'-phosphate + ATP ⇌ DNA + PPi + AMP | cytosol | 6.5.1.1 | ppsy:AOC04_12150 or cjl:PJ17_08795 | -
rxn15043_c: (Deoxyribonucleotide)n:5'-phospho-(deoxyribonucleotide)m ligase (AMP-forming, NMN-forming) | NAD + DNA 5'-phosphate ⇌ AMP + Nicotinamide ribonucleotide + DNA | cytosol | 6.5.1.2 | cjy:QZ67_00600 or cjl:PJ17_08795 or rum:CK1_05510 | -
rxn35488_c: Hydrogen-sulfide:ferredoxin oxidoreductase | Selenite + 7 H+ + 6 Reducedferredoxin ⇌ Selenide + 3 H2O + 6 Oxidizedferredoxin | cytosol | 1.8.7.1 | ppn:Palpr_1617 | -
rxn31312_c: 2-oxoglutarate synthase | CO2 + H+ + Succinyl-CoA + Reducedferredoxin ⇌ CoA + 2-Oxoglutarate + Oxidizedferredoxin | cytosol | 1.2.7.3 | cjj:CJJ81176_0560 or cjj:CJJ81176_0563 or cje:Cj0537 or cje:Cj0536 | -
rxn35454_c: (FeFe)-hydrogenase | 2 H+ + 2 Reducedferredoxin ⇌ H2 + 2 Oxidizedferredoxin | cytosol | 1.12.7.2, 1.12.99.- | mfo:Metfor_0144 or hala:Hrd1104_02775 or atm:ANT_22050 | -
rxn41598_c | 12 Reduced-ferredoxins + 40 H2O + 40 ATP + N2 ⇌ 12 Oxidized-ferredoxins + 40 ADP + 40 Phosphate + 2 NH3 + 26 H+ + 3 H2 | cytosol | 1.18.6.2 | - | -
rxn41785_c | NAD + 2 Formate + 2 Oxidized-ferredoxins ⇌ NADH + 2 CO2 + H+ + 2 Reduced-ferredoxins | cytosol | 1.17.1.11 | - | -
rxn26310_c: Pled | 2 GTP ⇌ cdiGMP + 2 PPi + 2 H+ | cytosol | 2.7.7.65 | gtl:EP073_05690 or paco:AACT_2886 or had:CDV25_03565 or slac:SKTS_23530 or tfr:BR63_17360 or micg:GJV80_17860 or dsf:UWK_03168 or hmr:Hipma_0333 or wen:wHa_01880 or caby:Cabys_1654 or tjr:TherJR_1765 or lsd:EMK97_18055 | -
rxn26073_c: Phosphodiesterase (Misleading) | H2O + cdiGMP ⇌ 5'-Phosphoguanylyl(3'->5')guanosine + H+ | cytosol | 3.1.4.52 | sks:FCN78_13890 or scot:HBA18_16695 or mad:HP15_p187g91 or amac:MASE_09290 | -
rxn14132_c: [enzyme]-S-sulfanylcysteine:tRNA-uridine sulfurtransferase(ATP-hydrolysing) | tRNA uridine + C15812 + ATP ⇌ C15811 + tRNA containing s2U + PPi + AMP | cytosol | 2.8.1.4 | cjj:CJJ81176_1624 or cje:Cj0053c | -
rxn14208_c: tRNA uridine 5-carboxymethylaminomethyl modification | Glycine + 5-Formyltetrahydrofolate + AH2 + tRNA containing s2U ⇌ Tetrahydrofolate + A + tRNA containing cnm5s2U + H2O | cytosol | - | hcm:HCD_00825 or smoo:SMONO_v1c08130 or tam:Theam_0828 or cjej:N564_01151 or cjl:PJ17_04660 or apoc:APORC_0530 or hcr:X271_00604 or fbr:FBFL15_2303 | -
rxn00687_c: 5,6,7,8-Tetrahydrofolate:NADP+ oxidoreductase | NADP + Tetrahydrofolate → NADPH + 3 H+ + Folate | cytosol | 1.5.1.3 | - | -
cofactor_rxn: Cofactor Pool | 0.005 Folate + 0.005 Mn2+ + 0.005 Mg + 0.005 Na+ + 0.005 Ca2+ + 0.005 K+ + 0.005 Cl- + 0.005 BIOT + 0.005 PAN + 0.005 Pyridoxol + 0.005 Nicotinamide + 0.005 ABEE + 0.005 Riboflavin + 0.005 Thiamin + 0.005 Co2+ + 0.005 Fe2+ + 0.005 Acetyl-CoA + 0.0005 CoA + 0.0005 FAD + 0.005 NAD + 0.005 NADH + 0.005 NADP + 0.005 NADPH + 0.005 ATP + 0.005 ADP + 0.5 Phosphate + 0.005 PPi + 0.005 GTP + 0.005 GDP → Cofactor Pool | cytosol | - | - | -
biomass_GmNeg: Biomass Reaction | 0.4 Protein biosynthesis + 0.15 RNA transcription + 0.05 DNA replication + 0.05 Lipid + 0.2 Cofactor Pool + 20 H2O + 20 ATP → Biomass + 20 ADP + 20 Phosphate | cytosol | - | - | -
rxn05903_c: Amp,Sulfite:Acceptor Oxidoreductase (Adenosine-5'-Phosphosulfate-Forming) | AMP + Sulfite + A ⇌ APS + AH2 | cytosol | 1.8.99.2 | amt:Amet_3494 | -
rxn13976_c: tRNA containing 5-carboxymethylaminomethyl-2-thiouridine:oxygenoxidoreductase | tRNA containing cnm5s2U + H2O + O2 ⇌ tRNA containing 5-aminomethyl-2-thiouridine + H2O2 + Glyoxalate | cytosol | 1.5.3.- | cjj:CJJ81176_1284 | -
rxn14216_c: S-adenosyl-L-methionine:tRNA 5-methylaminomethyl-2-thiouridinemethyltransferase | tRNA containing 5-aminomethyl-2-thiouridine + S-Adenosyl-L-methionine ⇌ tRNA containing 5-methylaminomethyl-2-thiouridylate + S-Adenosyl-homocysteine + H+ | cytosol | 2.1.1.61 | cjj:CJJ81176_1284 | -
rxn07214_c: S-adenosyl-L-methionine:rRNA (guanine-N2-)-methyltransferase | rRNA + S-Adenosyl-L-methionine ⇌ rRNA containing N2-methylguanine + S-Adenosyl-homocysteine | cytosol | 2.1.1.171, 2.1.1.172, 2.1.1.173 | iho:Igni_0160 or mok:Metok_0858 or pfq:QQ39_03630 or seqi:A6J79_08830 or fnu:FN0907 or cjy:QZ67_01592 or dsf:UWK_00711 | -
rxn04051_c: precorrin-6Y C5,15-methyltransferase (decarboxylating) | Cobalt-precorrin 6B + 2 S-Adenosyl-L-methionine ⇌ Cobalt-precorrin 8 + CO2 + 2 S-Adenosyl-homocysteine + H+ | cytosol | 2.1.1.132 | mmx:MmarC6_1451 | -
rxn11548_c: S-Adenosyl-L-methionine:tRNA (guanine-N1-)-methyltransferase | S-Adenosyl-L-methionine + tRNA guanine ⇌ tRNA containing N1-methylguanine + S-Adenosyl-homocysteine + H+ | cytosol | - | cje:Cj0713 | -
rxn23650_c: Glycine/Sarcosine/Dimethylglycine N-Methyltransferase | 3 S-Adenosyl-L-methionine + Glycine ⇌ BET + 3 S-Adenosyl-homocysteine + 3 H+ | cytosol | 2.1.1.162 | - | -
rxn11663_c: 4-(phosphonooxy)threonine:NAD oxidoreductase | NAD + 4-(Phosphonooxy)-threonine → NADH + CO2 + 3-Amino-2-oxopropyl phosphate | cytosol | 1.1.1.262 | rhj:HZY79_12550 or cjj:CJJ81176_1253 | -
rxn06485_c: tRNA-guanine:queuine tRNA-ribosyltransferase | Base Q + tRNA guanine ⇌ tRNA queuine + Guanine | cytosol | 2.4.2.29 | cjw:PJ18_04995 or psf:PSE_3210 | -
rxn31691_c: 3-octaprenyl-4-hydroxybenzoate carboxy-lyase | 2-Octaprenylphenol + CO2 → 3-Octaprenyl-4-hydroxybenzoate + ADP | cytosol | 4.1.1.- | cjj:CJJ81176_0789 or cje:Cj0546 | -
rxn02030_c: Acetaldehyde oxime hydro-lyase | Aldoxime ⇌ R-CN + H2O | cytosol | 4.99.1.5 | noh:G5V57_16060 | -
rxn16485_c: UDP-glucose:ditrans,octacis-undecaprenyl-phosphate glucose phosphotransferase | (2Z,6Z,10Z,14Z,18Z,22Z,26Z,30Z,34E,38E)-3,7,11,15,19,23,27,31,35,39,43-undecamethyltetratetraconta-2,6,10,14,18,22,26,30,34,38,42-undecaen-1-yl phosphate + UDP-glucose ⇌ alpha-D-Glucopyranosyl-diphospho-ditrans,octacis-undecaprenol + UMP | cytosol | 2.7.8.31 | bic:LMTR13_09660 | -
rxn34626_c: (S)-2-Acetolactate pyruvate-lyase (carboxylating) | 2-Hydroxyethyl-ThPP + Pyruvate ⇌ TPP + (2S)-2-hydroxy-2-methyl-3-oxobutanoate | cytosol | 2.2.1.6 | cje:Cj0574 or cje:Cj0575 | -
rxn31792_c: (S)-2-Aceto-2-hydroxybutanoate pyruvate-lyase (carboxylating) | 2-Oxobutyrate + 2-Hydroxyethyl-ThPP ⇌ 2-Aceto-2-hydroxybutanoate + TPP | cytosol | 2.2.1.6 | cje:Cj0574 or cje:Cj0575 | -
rxn33391_c: 2-Acetolactate pyruvate-lyase (carboxylating) | Pyruvate + 2-Hydroxyethyl-ThPP ⇌ TPP + ALCTT | cytosol | 2.2.1.6 | cje:Cj0574 or cje:Cj0575 | -
rxn32605_c: dTDPglucose 4-epimerase | dTDPglucose ⇌ dTDP-galactose | cytosol | 5.1.3.2 | cjw:PJ18_05610 | -
rxn31408_c: Hydrogen Sulfide Nadp Oxidoreductase | 3 H2O + NADP + H2S ⇌ NADPH + 5 H+ + Sulfite | cytosol | - | mdr:MDOR_23490 | -
rxn33241_c: O3-Acetyl-L-serine acetate-lyase (adding hydrogen sulfide) | H2S2O3 + O-Acetyl-L-serine + trdrd ⇌ Acetate + H+ + Sulfite + L-Cysteine + trdox | cytosol | 2.5.1.47, 2.5.1.49 | cjs:CJS3_0953 | -
rxn00087_c: NADPH:CoA-glutathione oxidoreductase | 2 L-Cysteine + NADP ⇌ L-Cystine + NADPH + H+ | cytosol | 1.8.1.10 | - | -
rxn31601_c: Protein Synthesis C | 1.527 L-Glutamate + 0.044 Glycine + 1.153 L-Alanine + 5.7e-05 L-Lysine + 0.414 L-Aspartate + 0.096 L-Arginine + 0.612 L-Serine + 0.123 L-Methionine + 0.004 L-Tryptophan + 0.313 L-Phenylalanine + 0.244 L-Tyrosine + 1.509 L-Leucine + 0.091 L-Histidine + 0.762 L-Proline + 0.249 L-Valine + 0.175 L-Threonine + 0.464 L-Isoleucine + 0.031 L-Cystine ⇌ Protein | cytosol | - | - | -
rxn06491_c: L-Leucyl-tRNA:protein leucyltransferase | Protein + L-Leucyl-tRNA ⇌ L-Leucyl-protein + tRNA | cytosol | 2.3.2.6 | cje:Cj1109 | -
rxn12192_c: protein synthesis reaction | 4.2 ATP + 0.05 L-Lysyl-tRNA + 0.13 L-Alanyl-tRNA + 0.07 L-Leucyl-tRNA + 0.03 L-Arginyl-tRNA + 0.04 Gln-tRNA(Gln) + 0.2 Glycyl-tRNA(Gly) + 0.02 L-Methionyl-tRNA + 0.04 L-Seryl-tRNA(Ser) + 0.08 L-Valyl-tRNA(Val) + 0.04 L-Prolyl-tRNA(Pro) + 0.02 L-Tyrosyl-tRNA(Tyr) + 0.04 L-Aspartyl-tRNA(Asp) + 0.04 L-Glutamyl-tRNA-Glu + 0.01 L-Histidyl-tRNA(His) + 0.05 L-Threonyl-tRNA(Thr) + 0.02 L-Cysteinyl-tRNA(Cys) + 0.05 L-Isoleucyl-tRNA(Ile) + 0.04 Asn-tRNA(Asn) + 0.02 L-Phenylalanyl-tRNA(Phe) + 0.01 L-Tryptophanyl-tRNA(Trp) ⇌ 0.04 tRNA(Asn) + 4.2 ADP + 4.2 Phosphate + 0.0988 Protein + 0.02 tRNA(Tyr) + 0.13 tRNA(Ala) + 0.03 tRNA(Arg) + 0.04 tRNA(Asp) + 0.02 tRNA(Cys) + 0.04 tRNA(Gln) + 0.04 tRNA-Glu + 0.2 tRNA(Gly) + 0.01 tRNA(His) + 0.05 tRNA(Ile) + 0.07 tRNA(Leu) + 0.05 tRNA(Lys) + 0.02 tRNA(Met) + 0.02 tRNA(Phe) + 0.04 tRNA(Pro) + 0.04 tRNA(Ser) + 0.05 tRNA(Thr) + 0.01 tRNA(Trp) + 0.08 tRNA(Val) | cytosol | - | - | -
rxn05296_c: Protein synthesis (B. subtilis) | 0.4928 L-Glutamate + 0.7723 Glycine + 0.5051 L-Alanine + 0.6114 L-Lysine + 0.2801 L-Aspartate + 0.3653 L-Arginine + 0.4928 L-Glutamine + 0.4091 L-Serine + 0.2145 L-Methionine + 0.1028 L-Tryptophan + 0.3329 L-Phenylalanine + 0.2097 L-Tyrosine + 0.1073 L-Cysteine + 0.6555 L-Leucine + 0.1546 L-Histidine + 0.3041 L-Proline + 0.2801 L-Asparagine + 0.5807 L-Valine + 0.3526 L-Threonine + 0.5107 L-Isoleucine ⇌ Protein | cytosol | - | - | -
rxn05787_c: rxn05787 | Protein ⇌ L-Glutamyl-tRNA-Glu | cytosol | - | - | -
rxn31475_c: L Glutamate Trna Glu Ligase Amp Forming | 33 ATP + 26 L-Glutamate + 12 tRNA-Glu ⇌ 22 PPi + 43 AMP + 39 H+ + 6 L-Glutamyl-tRNA-Glu | cytosol | - | - | -
rxn13032_c: Glutamyl-tRNA synthetase, mitochondrial | ATP + L-Glutamate ⇌ PPi + AMP + L-Glutamyl-tRNA-Glu | cytosol | - | - | -
rxn10089_c: biotin synthase (ala-L producing) | L-Cysteine + Dethiobiotin → L-Alanine + 2 H+ + BIOT | cytosol | - | - | -
rxn02875_c: N-Acetylmuramoyl-Ala amidohydrolase | N-Acetylmuramoyl-Ala + H2O ⇌ N-Acetyl-D-muramoate + L-Alanine | cytosol | 3.5.1.28 | thet:F1847_00260 or cjj:CJJ81176_1285 or cth:Cthe_0605 | -
protein_rxn: Protein biosynthesis | 0.5 L-Alanine + 0.25 L-Arginine + 0.5 L-Asparagine + 0.5 L-Aspartate + 0.05 L-Cysteine + 0.25 L-Glutamine + 0.5 L-Glutamate + 0.5 Glycine + 0.05 L-Histidine + 0.5 L-Isoleucine + 0.5 L-Leucine + 0.5 L-Lysine + 0.25 L-Methionine + 0.5 L-Phenylalanine + 0.25 L-Proline + 0.5 L-Serine + 0.5 L-Threonine + 0.05 L-Tryptophan + 0.25 L-Tyrosine + 0.5 L-Valine + H2O + 20 ATP → Protein biosynthesis + 20 ADP + 20 Phosphate | cytosol | - | - | -
rxn13428_c: biotin-synthase--ala-L-producing | 2 S-Adenosyl-L-methionine + L-Cysteine + Dethiobiotin → L-Alanine + 2 L-Methionine + BIOT + 2 Deoxyadenosine | cytosol | - | - | -
rxn31546_c: R08589_c | 14 1,4-Dihydroxy-6-naphthoate + 25 H+ → 12 Cyclic de-hypoxanthine futalosine | cytosol | - | cjn:ICDCCJ07001_1586 | -
rxn14401_c: acyl-ACP:sn-glycerol-3-phosphate 1-O-acyltransferase | Acyl-[acyl-carrier protein] + Glycerol-3-phosphate ⇌ 1-Acyl-sn-glycerol 3-phosphate + ACP | cytosol | 2.3.1.15 | cjw:PJ18_01580 or cju:C8J_0334 | -
rxn14402_c: acyl-ACP:1-acyl-sn-glycerol-3-phosphate 2-O-acyltransferase | 1-Acyl-sn-glycerol 3-phosphate + Acyl-[acyl-carrier protein] ⇌ 1,2-diacyl-sn-glycerol 3-phosphate + ACP | cytosol | 2.3.1.51 | cjej:N564_00503 | -
rxn07123_c: glycoprotein-phosphatidylinositol phosphatidohydrolase | H2O ⇌ 1,2-diacyl-sn-glycerol 3-phosphate | cytosol | 3.1.4.50 | - | -
rxn08084_c: 1-tetradecanoyl-sn-glycerol 3-phosphate O-acyltransferase (n-C14:0) | 1-tetradecanoyl-sn-glycerol 3-phosphate + H+ + Myristoyl-ACP ⇌ 1,2-ditetradecanoyl-sn-glycerol 3-phosphate + ACP | cytosol | 2.3.1.51 | - | -
rxn31460_c: Butyryl [Acyl Carrier Protein] Malonyl [Acyl Carrier Protein] C Acyltransferase Decarboxylating | 18 H+ + 15 Butyryl-ACP + 4 Malonyl-acyl-carrierprotein- ⇌ 4 CO2 + 4 3-Oxohexanoyl-[acp] + 15 ACP | cytosol | - | - | -
rxn08547_c: glycerol-3-phosphate acyltransferase (C14:0) | Glycerol-3-phosphate + Myristoyl-ACP ⇌ ACP + 1-tetradecanoyl-sn-glycerol 3-phosphate | cytosol | 2.3.1.15 | - | -
rxn08200_c: CDP-Diacylglycerol pyrophostatase (n-C14:0) | CDP-1,2-ditetradecanoylglycerol + H2O ⇌ CMP + H+ + 1,2-ditetradecanoyl-sn-glycerol 3-phosphate | cytosol | 3.6.1.26 | - | -
rxn08295_c: diacylglycerol kinase (n-C14:0) | ATP + 1,2-Diacyl-sn-glycerol ditetradecanoyl ⇌ ADP + 1,2-ditetradecanoyl-sn-glycerol 3-phosphate | cytosol | 2.7.1.107 | - | -
rxn15882_c: ATP:N-acetyl-D-glucosamine 1-phosphotransferase | N-Acetyl-beta-D-glucosamine + ATP ⇌ 2-acetamido-2-deoxy-1-O-phosphonato-alpha-D-glucopyranose + ADP + H+ | cytosol | 2.7.1.162 | ara:Arad_0037 | -
rxn06522_c: Monocarboxylic acid amide amidohydrolase | Monocarboxylic acid amide + H2O ⇌ NH3 + Carboxylic acid | cytosol | 3.5.1.4 | vei:Veis_0353 or lagg:B0E33_10030 | -
rxn30541_c: 3-Methyl-2-Oxobutanoate:Lipoamide Oxidoreductase(Decarboxylating And Acceptor-2-Methylpropanoylating) | 3-Methyl-2-oxobutanoate + H+ + Lipoamide → S-(2-Methylpropionyl)-dihydrolipoamide + CO2 | cytosol | 1.2.4.4 | vbs:EGM51_15505 or sta:STHERM_c19760 | -
rxn31250_c: 2-oxoisovalerate dehydrogenase, putative / 3-methyl-2-oxobutanoate dehydrogenase, putative / branched-chain alpha-keto acid dehydrogenase E1 alpha subunit, putative | 2-Oxo-3-methylvalerate + H+ + Lipoamide ⇌ S-(2-Methylbutanoyl)-dihydrolipoamide + CO2 | cytosol | 1.2.4.4 | vbs:EGM51_15505 or sta:STHERM_c19760 | -
rxn06031_c: 4-Methyl-2-Oxopentanoate:[Dihydrolipoyllysine-Residue (2-Methylpropanoyl)Transferase] Lipoyllysine 2-Oxidoreductase (Decarboxylating, Acceptor-2-Methylpropanoylating) | 4MOP + Lipoamide ⇌ S-(3-Methylbutanoyl)-dihydrolipoamide-E + CO2 | cytosol | 1.2.4.4 | vbs:EGM51_15505 or sta:STHERM_c19760 | -
rxn31397_c: Methanol Hydrogen Peroxide Oxidoreductase | H2O2 + Methanol → Formaldehyde + 2 H2O | cytosol | 1.11.1.21, 1.11.1.6, 1.11.1.7 | cjer:H730_07885 | -
rxn06741_c: Udp-N-Acetyl-D-Galactosamine:D-Glucuronyl-N-Acetyl-1,3-Beta-D-Galactosaminylproteoglycan Beta-1,4-N-Acetylgalactosaminyltransferase | D-Glucuronyl-N-acetyl-1,3-beta-D-galactosaminylproteoglycan + UDP-N-acetyl-D-galactosamine ⇌ N-Acetyl-beta-D-galactosaminyl-1,4-beta-D-glucuronyl-N-acetyl-1,3- beta-D-galactosaminylproteoglycan + UDP | cytosol | 2.4.1.175 | pul:NT08PM_0488 | -
rxn07241_c: Alpha-D-Glucuronate:N-Acetyl-Beta-D-Galactosaminyl-(1->4)-Beta-D-Glucuronosyl-Proteoglycan 3-Beta-Glucuronosyltransferase | N-Acetyl-beta-D-galactosaminyl-(1->4)-beta-D- glucuronosylproteoglycan + UDPglucuronate ⇌ beta-D-Glucuronosyl-(1->3)-N-acetyl-beta-D-galactosaminyl-(1->4)- beta-D-glucuronosylproteoglycan + UDP | cytosol | 2.4.1.226 | pul:NT08PM_0488 | -
rxn32810_c: 3'(2'),5'-BISPHOSPHATE-NUCLEOTIDASE-RXN | Adenosine 3-5-bisphosphate + H2O → Phosphate + AMP | cytosol | 3.1.3.7 | cje:Cj1681c or kst:KSMBR1_2007 or bcp:BLBCPU_438 or dal:Dalk_2742 | -
rxn31682_c: L-1-Pyrroline-3-hydroxy-5-carboxylate:NAD+ oxidoreductase | 3-Hydroxy-L-1-pyrroline-5-carboxylate + 2 H2O + NAD → (2S,4R)-2-amino-4-hydroxypentanedioate + NADH + ADP | cytosol | 1.5.1.12 | cjy:QZ67_01632 | -
rxn31683_c: L-1-Pyrroline-3-hydroxy-5-carboxylate:NADP+ oxidoreductase | 2 H2O + NADP + 3-Hydroxy-L-1-pyrroline-5-carboxylate → NADPH + ADP + (2S,4R)-2-amino-4-hydroxypentanedioate | cytosol | 1.5.1.12 | cjy:QZ67_01632 | -
rxn31708_c: CTP: 2-C-Methyl-D-erythritol 4-phosphate cytidylyltransferase | PPi + 4--cytidine5-diphospho-2-C-methyl-D-erythritol → 2-C-methyl-D-erythritol4-phosphate + ADP + CTP | cytosol | 2.7.7.60 | cjj:CJJ81176_1594 | -
rxn16219_c: CTP,CTP,ATP:tRNA cytidylyl,cytidylyl,adenylyltransferase | tRNA precursor + ATP + 2 CTP ⇌ tRNA with a 3' CCA end + 3 PPi | cytosol | 2.7.7.72 | cje:Cj0789 | -
rxn16223_c: ATP:tRNA adenylyltransferase | tRNA with a 3' CC + ATP ⇌ PPi + H+ + tRNA with a 3' CCA end | cytosol | 2.7.7.72 | cje:Cj0789 | -
rxn16220_c: CTP:tRNA cytidylyltransferase | CTP + tRNA precursor ⇌ tRNA with a 3' cytidine + PPi | cytosol | 2.7.7.72 | cje:Cj0789 | -
rxn16221_c: CTP:tRNA cytidylyltransferase | CTP + tRNA with a 3' cytidine ⇌ tRNA with a 3' CC + PPi + H+ | cytosol | 2.7.7.72 | cje:Cj0789 | -
rna_rxn: RNA transcription | 0.5 CTP + 0.5 UTP + 2 ATP + 0.5 GTP + H2O → RNA transcription + 2 ADP + 2 Phosphate + PPi | cytosol | - | - | -
rxn06429_c: NADH:(quinone-acceptor) oxidoreductase | Vitamin K + NADH + H+ ⇌ Reduced Vitamin K + NAD | cytosol | 1.6.5.2 | meth:MBMB1_1731 | -
rxn28381_c: Histidinol dehydrogenase | H2O + 2 NAD + L-Histidinol ⇌ 2 NADH + 3 H+ + L-Histidine | cytosol | 1.1.1.23 | cjy:QZ67_01723 or tpi:TREPR_3204 | -
rxn16439_c: L-lysine:[tRNA(Ile2)]-cytidine34 ligase (AMP-forming) | [tRNA(Ile2)]-cytidine34 + ATP + L-Lysine ⇌ [tRNA(Ile2)]-lysidine34 + H2O + PPi + AMP | cytosol | 6.3.4.19 | cjy:QZ67_01584 or emt:CPZ25_009155 | -
rxn03264_c: Atp:L-Selenomethione S-Adenosyltransferase | H2O + ATP + Selenomethionine ⇌ Se-Adenosylselenomethionine + Phosphate + PPi + H+ | cytosol | 2.5.1.6 | cje:Cj1096c | -
rxn34789_c: glutathione-disulfide reductase | NADH + H+ + Oxidized glutathione ⇌ NAD + 2 GSH | cytosol | 1.8.1.7 | llm:llmg_2331 | -
rxn34191_c: Acylphosphatase | H2O + 1,3-Bisphospho-D-glycerate → Phosphate + H+ + 3-Phosphoglycerate | cytosol | 3.6.1.7 | laca:LAC1533_1324 | -
rxn37889_c: 1.3.1.10-RXN | NADP + Acyl-[acyl-carrier protein] ⇌ trans-2,3-Dehydroacyl-[acyl-carrier protein] + NADPH + H+ | cytosol | 1.3.1.10, 1.3.1.104, 1.3.1.39 | cje:Cj1400c | -
rxn31314_c: Starch Synthase | ADPglucose ⇌ Amylose + ADP | cytosol | 2.4.1.21 | tki:TKV_c02260 or hor:Hore_06940 | -
rxn06620_c: Dolichyl-Diphosphooligosaccharide:Protein-L-Asparagine Oligopolysaccharidotransferase | Protein asparagine + Oligosaccharide-PP-Dol ⇌ Glycoprotein with the oligosaccharide chain attached by N-glycosyl linkage to protein L-asparagine + Dolichyl diphosphate | cytosol | 2.4.1.119, 2.4.99.18 | wsu:WS0043 or taa:NMY3_00408 | -
rxn20161_c: Malate Oxidase | O2 + L-Malate → H2O2 + Oxaloacetate | cytosol | 1.1.3.3 | cje:Cj0393c | -
rxn35518_c: Aconitate Hydratase, Glyoxysome | Citrate ⇌ Isocitrate | cytosol | 4.2.1.3 | cjy:QZ67_00903 | -
rxn31706_c: R05511_c | cis-2-Chlorodienelactone + H2O → 2-Chloromaleylacetate + ADP | cytosol | 3.1.1.45 | xba:C7S18_18470 | -
rxn12059_c: Plastoquinol:oxidized-plastocyanin oxidoreductase | Plastoquinol-9 + 2 Oxidized plastocyanin ⇌ Plastoquinone A + 2 Reduced plastocyanin + 2 H+ | cytosol | 1.10.9.1 | gme:Gmet_1922 | -
rxn11995_c: Plastoquinol:oxidized-plastocyanin oxidoreductase | Plastoquinol-1 + 2 Oxidized plastocyanin ⇌ Plastoquinone-1 + 2 H+ + 2 Reduced plastocyanin | cytosol | 1.10.9.1 | gme:Gmet_1922 | -
rxn31840_c: Cellulose Synthase (Udp-Forming) | UDP-glucose ⇌ UDP + Cellulose | cytosol | 2.4.1.12 | vbo:CKY39_14645 | -
rxn15597_c: R06200 | 2 Cellulose + H2O ⇌ CELB | cytosol | 3.2.1.4, 3.2.1.91 | cfus:CYFUS_007541 or mich:FJK98_21535 | -
rxn16520_c: UDP-N-acetyl-D-glucosamine:protein-O-beta-N-acetyl-D-glucosaminyl transferase | [Protein]-L-serine + UDP-N-acetylglucosamine ⇌ [Protein]-3-O-(N-acetyl-D-glucosaminyl)-L-serine + UDP | cytosol | 2.4.1.255 | gim:F1728_12740 | -
rxn31730_c: L-serine:tRNASec ligase (AMP-forming) | tRNA(Sec) + ATP + L-Serine ⇌ 2 ADP + PPi + AMP + L-Seryl-tRNA(Sec) | cytosol | 6.1.1.11 | cjer:H730_02510 | -
rxn09163_c: Phospholipase A2 (phosphatidylglycerol, n-C18:0) (periplasm) | Phosphatidylglycerol dioctadecanoyl + H2O ⇌ H+ + ocdca + 1-Acyl-sn-glycero-3-phosphoglycerol octadecanoyl | cytosol | 3.1.1.4 | - | -
rxn08815_c: Lysophospholipase L1 (2-acylglycerophosphoglycerol, n-C18:0) (periplasm) | 1-Acyl-sn-glycero-3-phosphoglycerol octadecanoyl + H2O ⇌ ocdca + Glycerophosphoglycerol + H+ | cytosol | 3.1.1.5 | - | -
rxn13007_c: Dihydroxy-acid dehydratase, mitochondrial | 3-Methyl-2-oxobutanoate → 2-Oxo-3-hydroxyisovalerate | cytosol | - | - | -
rxn09109_c: Phosphatidylglycerol synthase (n-C14:0) | Glycerol-3-phosphate + CDP-1,2-ditetradecanoylglycerol ⇌ Phosphatidylglycerophosphate ditetradecanoyl + CMP | cytosol | 2.7.8.5 | - | -
lipid_rxn: Lipid composition | 0.005 Phosphatidylglycerophosphate dihexadecanoyl + 0.005 Diglucosyl-1,2 dimyristoylglycerol + 0.005 Phosphatidylglycerophosphate ditetradecanoyl + 0.005 Phosphatidylglycerol dioctadecanoyl + 0.005 Diglucosyl-1,2 dipalmitoylglycerol + 0.005 Monoglucosyl-1,2 dipalmitoylglycerol + 0.005 Monoglucosyl-1,2 dimyristoylglycerol → Lipid | cytosol | - | - | -
rxn10281_c: myristoyl-UDP-glucosyltransferase (monoglucosyl) | 1,2-Diacyl-sn-glycerol ditetradecanoyl + UDP-glucose ⇌ Monoglucosyl-1,2 dimyristoylglycerol + UDP | cytosol | - | - | -
rxn10272_c: myristoyl-UDP-glucosyltransferase (diglucosyl) | UDP-glucose + Monoglucosyl-1,2 dimyristoylglycerol ⇌ UDP + Diglucosyl-1,2 dimyristoylglycerol | cytosol | - | - | -
dna_rxn: DNA replication | dATP + 0.5 dCTP + TTP + 0.5 dGTP + 4 ATP + H2O → DNA replication + 4 ADP + 4 Phosphate + PPi | cytosol | - | - | -
rxn42256_c | CoA → Acetyl-CoA + Choline | cytosol | 2.3.1.6 | - | -
rxn34705_c: Acetyl-Coa Carboxylase (Biotin-Dependent) | Carboxybiotin-carboxyl-carrier protein + Acetyl-CoA ⇌ Holo-[carboxylase] + Malonyl-CoA | cytosol | 6.4.1.2 | cje:Cj0443 or cji:CJSA_0118 | -
rxn34708_c: biotin carboxylase | ATP + H2CO3 + Holo-[carboxylase] ⇌ ADP + Phosphate + H+ + Carboxybiotin-carboxyl-carrier protein | cytosol | 6.3.4.14 | cje:Cj1290c | -
rxn10106_c: Fatty acid oxidation (octadecanoate) | 8 NADH + PPi + AMP + 9 Acetyl-CoA + 9 H+ + 8 FADH2 → 8 H2O + ATP + 8 NAD + 9 CoA + 8 FAD + ocdca | cytosol | - | - | -
rxn11744_c: choline oxidase | H2O + 2 O2 + Choline → 2 H2O2 + H+ + BET | cytosol | 1.1.3.17 | - | -
rxn09111_c: Phosphatidylglycerol synthase (n-C16:0) | CDP-1,2-dihexadecanoylglycerol + Glycerol-3-phosphate ⇌ CMP + Phosphatidylglycerophosphate dihexadecanoyl | cytosol | 2.7.8.5 | - | -
rxn12990_c: Ferrochelatase, mitochondrial | Protoporphyrin ⇌ Heme | cytosol | - | - | -
rxn34160_c: JM_Cre_737 | ⇌ ATP + ADP | cytosol | - | - | -
rxn16346_c: ubiquinol:O2 oxidoreductase | O2 + 2 QH2 ⇌ 2 H2O + 2 Q | cytosol | 1.10.3.10, 1.10.3.11 | - | -
rxn10737_c: CDP diacylglycerol inositon 3-phosphatidyltransferase | L-Inositol + CDP-1,2-dihexadecanoylglycerol ⇌ CMP + H+ + 1-Phosphatidyl-myo-inositol | cytosol | - | - | -
rxn10633_c: phospholipase C | 1-Phosphatidyl-myo-inositol + H2O ⇌ H+ + Inositol 1-phosphate + 1,2-Diacyl-sn-glycerol dihexadecanoyl | cytosol | - | - | -
rxn10280_c: palmitoyl-UDP-glucosyltransferase (monoglucosyl) | 1,2-Diacyl-sn-glycerol dihexadecanoyl + UDP-glucose ⇌ Monoglucosyl-1,2 dipalmitoylglycerol + UDP | cytosol | - | - | -
rxn10271_c: palmitoyl-UDP-glucosyltransferase (diglucosyl) | UDP-glucose + Monoglucosyl-1,2 dipalmitoylglycerol ⇌ Diglucosyl-1,2 dipalmitoylglycerol + UDP | cytosol | - | - | -
rxn05017_c: acyl-CoA:malonyl-CoA C-acyltransferase (decarboxylating, oxoacyl- | Dihydromonacolin L → 11 NADPH + S-Adenosyl-L-methionine + Acetyl-CoA + 10 H+ + 8 Malonyl-CoA | cytosol | 2.3.1.161 | - | -
rxn03372_c: ATP:adenylylsulfate 3'-phosphotransferase | ATP + Adenylylselenate ⇌ 3'-Phosphoadenylylselenate + ADP + H+ | cytosol | 2.7.1.25 | ave:Arcve_1017 or brk:CWS35_01960 or ahu:A6A40_03165 or cad:Curi_c25190 or pmob:HG718_01310 or bju:BJ6T_83700 or rpe:RPE_1761 | -
rxn33884_c: Cytochrome C Oxidase | O2 + 4 H+ + 4 Cytochrome c2+ ⇌ 2 H2O + 4 Cytochrome c3+ | cytosol | 1.7.2.1, 1.9.3.1 | shew:CKQ84_06780 or hhy:Halhy_4875 | -
rxn13994_c: AMP,sulfite:(acceptor) oxidoreductase | AMP + 2 Cytochrome c3+ + Selenite ⇌ 2 Cytochrome c2+ + Adenylylselenate | cytosol | 1.8.99.2 | amt:Amet_3494 | -
rxn14173_c: Nitrite:(acceptor) oxidoreductase | H2O + Nitrite + 2 Cytochrome c3+ ⇌ 3 H+ + 2 Cytochrome c2+ + Nitrate | cytosol | 1.7.99.4 | cje:Cj0780 | -